KBase model GCF_001583415.1: Propanoate metabolism
Organism: Mycolicibacterium phlei
10 reactions and 11 genes.
The model file names no subsystems; reactions are grouped by the subsystem or pathway that their identifiers have in BiGG, VMH, KEGG or MetaCyc, so a group may be only a fragment of its pathway.

1. 2-Methyl-3-oxopropanoate:NAD+ oxidoreductase (CoA-propanoylating), EC 1.2.1.27
   NAD + CoA + 3-Oxo-2-methylpropanoate <=> NADH + CO2 + Propionyl-CoA  (cytosol)
   Genes: MPHLCCUG_RS21715 or MPHLCCUG_RS06660
   KEGG R00922

2. propanoyl-CoA:oxaloacetate C-propanoyltransferase (thioester-hydrolysing, 1-carboxyethyl-forming), EC 2.3.3.5, 4.1.3.31
   H2O + Oxaloacetate + Propionyl-CoA => CoA + H+ + 2-Methylcitrate  (cytosol)
   Genes: MPHLCCUG_RS02705
   KEGG R00931

3. 2-Hydroxybutane-1,2,3-tricarboxylate hydro-lyase, EC 4.2.1.79
   2-Methylcitrate <=> H2O + cis-2-Methylaconitate  (cytosol)
   Genes: MPHLCCUG_RS02715
   KEGG R04424

4. (2S,3R)-3-Hydroxybutane-1,2,3-tricarboxylate hydro-lyase, EC 4.2.1.99
   Methylisocitrate <=> H2O + cis-2-Methylaconitate  (cytosol)
   Genes: MPHLCCUG_RS14060
   KEGG R04425

5. propanoyl-CoA:phosphate propanoyltransferase, EC 2.3.1.-, 2.3.1.222, 2.3.1.8
   Phosphate + Propionyl-CoA <=> CoA + Propionyl phosphate  (cytosol)
   Genes: MPHLCCUG_RS22755
   KEGG R00921

6. ATP:propanoate phosphotransferase, EC 2.7.2.1, 2.7.2.15
   ATP + Propionate <=> ADP + Propionyl phosphate  (cytosol)
   Genes: MPHLCCUG_RS22750
   KEGG R01353

7. Propanoate:CoA ligase (ADP-forming), EC 6.2.1.13
   ATP + CoA + Propionate <=> ADP + Phosphate + Propionyl-CoA  (cytosol)
   Genes: MPHLCCUG_RS21165 and MPHLCCUG_RS01980 and MPHLCCUG_RS12235
   KEGG R00920

8. (2S,3R)-3-hydroxybutane-1,2,3-tricarboxylate pyruvate-lyase (succinate-forming), EC 4.1.3.30
   Methylisocitrate <=> Pyruvate + Succinate  (cytosol)
   Genes: MPHLCCUG_RS02710
   KEGG R00409

9. ATP:propanoate adenylyltransferase, EC 6.2.1.1, 6.2.1.17
   PPi + Propionyladenylate => ATP + Propionate  (cytosol)
   Genes: MPHLCCUG_RS21165 and MPHLCCUG_RS01980 and MPHLCCUG_RS12235
   KEGG R01354

10. Propionyladenylate:CoA propionyltransferase, EC 6.2.1.1, 6.2.1.17
   CoA + Propionyladenylate => AMP + H+ + Propionyl-CoA  (cytosol)
   Genes: MPHLCCUG_RS21165 and MPHLCCUG_RS01980 and MPHLCCUG_RS12235
   KEGG R00926